Propanoate metabolism in Aggregatibacter aphrophilus ATCC 33389
Subsystem of AGORA2 Aggregatibacter aphrophilus ATCC 33389, a genome-scale metabolic model of Aggregatibacter aphrophilus ATCC 33389, version 2.01. It holds 7 reactions and 17 genes.

- 2-Hydroxybutyrate + Nicotinamide adenine dinucleotide <-> 2-Oxobutanoate + proton + Nicotinamide adenine dinucleotide - reduced in the cytosol. 2-Hydroxybutyrate:NAD+ Oxidoreductase (EC 1.1.1.27), encoded by ATCC33389_RS09735.
- 2-Oxobutanoate + Coenzyme A -> Formate + Propanoyl-CoA in the cytosol. 2-Oxobutanoate formate lyase (EC 2.3.1.54), encoded by ATCC33389_RS07210 or ATCC33389_RS07265.
- hydrogenphosphate + Propanoyl-CoA -> Coenzyme A + Propanoyl phosphate in the cytosol. Phosphate acetyltransferase (EC 2.3.1.8), encoded by ATCC33389_RS06505 or pta.
- ADP + Propanoyl phosphate <-> ATP + Propionate in the cytosol. Propionate kinase (EC 2.7.2.1), encoded by EL144_RS08615 or ATCC33389_RS06510.
- 3-hydroxypropionate + Nicotinamide adenine dinucleotide <-> proton + 3-oxopropanoate + Nicotinamide adenine dinucleotide - reduced in the cytosol. 3-Hydroxypropionate Dehydrogenase (EC 1.1.1.59), encoded by ATCC33389_RS02030.
- Coenzyme A + 3-oxopropanoate + Nicotinamide adenine dinucleotide phosphate <-> proton + Malonyl-CoA + Nicotinamide adenine dinucleotide phosphate - reduced in the cytosol. 3-Oxopropanoate:NADP+ oxidoreductase (decarboxylating, CoA-acetylating), encoded by ATCC33389_RS01475 or asd or EL144_RS07495 or ATCC33389_RS00705.
- Acetoacetate + ATP + Coenzyme A -> Acetoacetyl-CoA + AMP + Diphosphate in the cytosol. Acetoacetyl Coenzyme A:Acetate Coa-Transferase (EC 6.2.1.16), encoded by unknown gene and (fadD or ATCC33389_RS07440 or EL144_RS04585 or ATCC33389_RS01755 or ATCC33389_RS06145).